EMBL GEMs Lachnospiraceae bacterium KH1P17: Cofactor and Prosthetic Group Biosynthesis
Organism: Lachnospiraceae bacterium KH1P17
88 reactions and 70 genes.
The model file names no subsystems; reactions are grouped by the subsystem or pathway that their identifiers have in BiGG, VMH, KEGG or MetaCyc, so a group may be only a fragment of its pathway.

- 5-amino-1-(5-phospho-D-ribosyl)imidazole + H2O + NAD+ -> 4-Amino-2-methyl-5-phosphomethylpyrimidine + 2 Formate + 3 H+ + NADH in the cytosol. 4-amino-2-methyl-5-phosphomethylpyrimidine synthetase, no gene assigned.
- 4-Amino-2-methyl-5-phosphomethylpyrimidine + ATP -> 2-Methyl-4-amino-5-hydroxymethylpyrimidine diphosphate + ADP in the cytosol. Phosphomethylpyrimidine kinase (EC 2.7.4.7), no gene assigned.
- 2-Methyl-4-amino-5-hydroxymethylpyrimidine diphosphate + 4-Methyl-5-(2-phosphoethyl)-thiazole + H+ -> Diphosphate + Thiamin monophosphate in the cytosol. Thiamine-phosphate diphosphorylase (EC 2.5.1.3), no gene assigned.
- ATP + Thiamin monophosphate -> ADP + Thiamine diphosphate in the cytosol. Thiamine-phosphate kinase (EC 2.7.4.16), no gene assigned.
- L-Aspartate + H+ -> Beta-Alanine + CO2 in the cytosol. Aspartate 1-decarboxylase (EC 4.1.1.15), encoded by WP_079482880.1.
- Beta-Alanine + ATP + (R)-Pantoate -> AMP + H+ + (R)-Pantothenate + Diphosphate in the cytosol. Pantothenate synthase (EC 6.3.2.1), encoded by WP_079482527.1.
- ATP + (R)-Pantothenate -> D-4'-Phosphopantothenate + ADP + H+ in the cytosol. Pantothenate kinase (EC 2.7.1.33), encoded by WP_079483481.1 or WP_079484627.1.
- D-4'-Phosphopantothenate + CTP + L-Cysteine -> N-((R)-4-Phosphopantothenoyl)-L-cysteine + CMP + H+ + Diphosphate in the cytosol. Phosphopantothenate-cysteine ligase (EC 6.3.2.5), encoded by WP_079483480.1.
- N-((R)-4-Phosphopantothenoyl)-L-cysteine + H+ -> CO2 + Pantetheine 4'-phosphate in the cytosol. Phosphopantothenoylcysteine decarboxylase (EC 4.1.1.36), encoded by WP_079483480.1.
- ATP + H+ + Pantetheine 4'-phosphate -> Dephospho-CoA + Diphosphate in the cytosol. Pantetheine-phosphate adenylyltransferase (EC 2.7.7.3), encoded by WP_079483816.1.
- ATP + Dephospho-CoA -> ADP + CoA + H+ in the cytosol. Dephospho-CoA kinase (EC 2.7.1.24), encoded by WP_079484136.1.
- Dethiobiotin + 2 Sulfur <-> Biotin + Hydrogen sulfide in the cytosol. Biotin synthase (EC 2.8.1.6), encoded by WP_079483326.1.
- S-Adenosyl-L-methionine + Dethiobiotin + Sulfur -> Biotin + 5'-Deoxyadenosine + H+ + L-Methionine in the cytosol. Biotin synthase (EC 2.8.1.6), encoded by WP_079486230.1.
- 5'-Deoxyadenosine + H2O -> 5'-deoxyribose + Adenine in the cytosol. 5'-deoxyadenosine nuclosidase, no gene assigned.
- D-Ribulose 5-phosphate -> 3,4-dihydroxy-2-butanone 4-phosphate + Formate + H+ in the cytosol. 3,4-Dihydroxy-2-butanone-4-phosphate synthase (EC 4.1.99.12), encoded by WP_079485698.1.
- 4-(1-D-Ribitylamino)-5-aminouracil + 3,4-dihydroxy-2-butanone 4-phosphate -> 6,7-Dimethyl-8-(1-D-ribityl)lumazine + 2 H2O + Phosphate in the cytosol. Riboflavin synthase (EC 2.5.1.78), encoded by WP_079485700.1 or (WP_079485696.1 and WP_079485700.1).
- 2 6,7-Dimethyl-8-(1-D-ribityl)lumazine -> 4-(1-D-Ribitylamino)-5-aminouracil + Riboflavin in the cytosol. Riboflavin synthase (EC 2.5.1.9), encoded by WP_079485700.1 or (WP_079485696.1 and WP_079485700.1).
- ATP + Riboflavin -> ADP + FMN + H+ in the cytosol. Riboflavin kinase (EC 2.7.1.26), encoded by WP_079483596.1.
- ATP + FMN + H+ -> FAD + Diphosphate in the cytosol. FMN adenylyltransferase (EC 2.7.7.2), encoded by WP_079483596.1.
- FMN + H+ + NADH -> Reduced FMN + NAD+ in the cytosol. FMN reductase (EC 1.5.1.42), encoded by WP_079485625.1.
- ATP + Dihydropteroate + L-Glutamate -> ADP + 7,8-Dihydrofolate + H+ + Phosphate in the cytosol. Dihydrofolate synthase (EC 6.3.2.17), encoded by WP_079485715.1.
- 7,8-Dihydrofolate + H+ + NADPH <-> NADP+ + 5,6,7,8-Tetrahydrofolate in the cytosol. Dihydrofolate reductase (EC 1.5.1.3), encoded by WP_079482790.1.
- D-Erythrose 4-phosphate + H2O + NAD+ <-> 4-Phospho-D-erythronate + 2 H+ + NADH in the cytosol. Erythrose 4-phosphate dehydrogenase (EC 1.2.1.72), no gene assigned.
- 4-Phospho-D-erythronate + NAD+ <-> H+ + NADH + 2-Oxo-3-hydroxy-4-phosphobutanoate in the cytosol. Erythronate 4-phosphate (4per) dehydrogenase (EC 1.1.1.290), no gene assigned.
- L-Glutamate + 2-Oxo-3-hydroxy-4-phosphobutanoate <-> 2-Oxoglutarate + O-Phospho-4-hydroxy-L-threonine in the cytosol. O-Phospho-4-hydroxy-L-threonine:2-oxoglutarate aminotransferase (EC 2.6.1.52), encoded by WP_079482653.1.
- H2O + O-Phospho-4-hydroxy-L-threonine -> 4-Hydroxy-L-threonine + Phosphate in the cytosol. 4-Hydroxy-L-threonine synthase (EC 4.2.3.1), encoded by WP_079486586.1.
- 4-Hydroxy-L-threonine + ATP -> ADP + H+ + O-Phospho-4-hydroxy-L-threonine in the cytosol. 4-Hydroxy-L-threonine kinase (EC 2.7.1), no gene assigned.
- 1-deoxy-D-xylulose 5-phosphate + NAD+ + O-Phospho-4-hydroxy-L-threonine -> CO2 + H+ + 2 H2O + NADH + Pyridoxine 5'-phosphate + Phosphate in the cytosol. Pyridoxine 5'-phosphate synthase, encoded by WP_079482556.1.
- O2 + Pyridoxine 5'-phosphate -> Hydrogen peroxide + Pyridoxal 5'-phosphate in the cytosol. Pyridoxine 5'-phosphate oxidase (EC 1.4.3.5), encoded by WP_079483295.1.
- D-Alanine + Pyridoxal 5'-phosphate -> Pyridoxamine 5'-phosphate + Pyruvate in the cytosol. D-alanine transaminase, encoded by WP_079483254.1.
- H2O + O2 + Pyridoxamine 5'-phosphate -> Hydrogen peroxide + Ammonium + Pyridoxal 5'-phosphate in the cytosol. Pyridoxamine 5'-phosphate oxidase (EC 1.4.3.5), encoded by WP_079483295.1.
- L-Alanine + Pyridoxal 5'-phosphate -> Pyridoxamine 5'-phosphate + Pyruvate in the cytosol. Alanine transaminase, encoded by WP_079483254.1.
- Glyceraldehyde 3-phosphate + H+ + Pyruvate -> CO2 + 1-deoxy-D-xylulose 5-phosphate in the cytosol. 1-deoxy-D-xylulose 5-phosphate synthase (EC 2.2.1.7), encoded by WP_079483989.1 or WP_079486502.1.
- 1-deoxy-D-xylulose 5-phosphate + H+ + NADPH -> 2-C-methyl-D-erythritol 4-phosphate + NADP+ in the cytosol. 1-deoxy-D-xylulose reductoisomerase (EC 1.1.1.267), encoded by WP_079483616.1.
- 2-C-methyl-D-erythritol 4-phosphate + CTP + H+ -> 4-(cytidine 5'-diphospho)-2-C-methyl-D-erythritol + Diphosphate in the cytosol. 2-C-methyl-D-erythritol 4-phosphate cytidylyltransferase (EC 2.7.7.60), encoded by WP_079483554.1 or WP_079485028.1.
- 4-(cytidine 5'-diphospho)-2-C-methyl-D-erythritol + ATP -> 2-phospho-4-(cytidine 5'-diphospho)-2-C-methyl-D-erythritol + ADP + H+ in the cytosol. 4-(cytidine 5'-diphospho)-2-C-methyl-D-erythritol kinase (EC 2.7.1.148), encoded by WP_079482918.1.
- 2-phospho-4-(cytidine 5'-diphospho)-2-C-methyl-D-erythritol -> 2-C-methyl-D-erythritol 2,4-cyclodiphosphate + CMP in the cytosol. 2-C-methyl-D-erythritol 2,4-cyclodiphosphate synthase (EC 4.6.1.12), encoded by WP_079483197.1.
- 2-C-methyl-D-erythritol 2,4-cyclodiphosphate + NADH -> 1-hydroxy-2-methyl-2-(E)-butenyl 4-diphosphate + H2O + NAD+ in the cytosol. 2C-methyl-D-erythritol 2,4 cyclodiphosphate dehydratase, encoded by WP_079483613.1.
- H+ + 1-hydroxy-2-methyl-2-(E)-butenyl 4-diphosphate + NADH -> Dimethylallyl diphosphate + H2O + NAD+ in the cytosol. 1-hydroxy-2-methyl-2-(E)-butenyl 4-diphosphate reductase (dmpp) (EC 1.17.1.2), encoded by WP_079486563.1 or WP_079486565.1.
- Dimethylallyl diphosphate + Isopentenyl diphosphate -> Geranyl diphosphate + Diphosphate in the cytosol. Dimethylallyltranstransferase (EC 2.5.1.1), encoded by WP_079486501.1.
- Geranyl diphosphate + Isopentenyl diphosphate -> Farnesyl diphosphate + Diphosphate in the cytosol. Geranyltranstransferase (EC 2.5.1.10), encoded by WP_079486501.1.
- Farnesyl diphosphate + 5 Isopentenyl diphosphate -> All-trans-Octaprenyl diphosphate + 5 Diphosphate in the cytosol. Octaprenyl pyrophosphate synthase (EC 2.5.1.90), no gene assigned.
- 1,4-Dihydroxy-2-naphthoate + All-trans-Octaprenyl diphosphate -> 2-Demethylmenaquinone 8 + CO2 + H+ + Diphosphate in the cytosol. 1,4-dihydroxy-2-naphthoate octaprenyltransferase, no gene assigned.
- 2-Demethylmenaquinone 8 + S-Adenosyl-L-methionine -> S-Adenosyl-L-homocysteine + H+ + Menaquinone 8 in the cytosol. S-adenosylmethione:2-demethylmenaquinone methyltransferase, encoded by WP_079484516.1.
- Farnesyl diphosphate + 8 Isopentenyl diphosphate -> 8 Diphosphate + Undecaprenyl diphosphate in the cytosol. Undecaprenyl diphosphate synthase (EC 2.5.1, 2.5.1.31, 2.5.1.), encoded by WP_079483620.1.
- Isopentenyl diphosphate <-> Dimethylallyl diphosphate in the cytosol. Isopentenyl-diphosphate D-isomerase (EC 5.3.3.2), encoded by WP_079485970.1.
- H+ + 1-hydroxy-2-methyl-2-(E)-butenyl 4-diphosphate + NADH -> H2O + Isopentenyl diphosphate + NAD+ in the cytosol. 1-hydroxy-2-methyl-2-(E)-butenyl 4-diphosphate reductase (ipdp) (EC 1.17.1.2), encoded by WP_079486563.1 or WP_079486565.1.
- ATP + L-Cysteine + 1-deoxy-D-xylulose 5-phosphate + L-Tyrosine -> 4-Methyl-5-(2-phosphoethyl)-thiazole + L-Alanine + AMP + CO2 + H+ + H2O + Diphosphate + 4-Hydroxy-benzyl alcohol in the cytosol. Thiazole phosphate synthesis, encoded by WP_079483802.1 or (WP_079483089.1 and WP_079483991.1).
- H2O + Pyridoxine 5'-phosphate -> Phosphate + Pyridoxine in the cytosol. Pyridoxine 5-phosphate phosphatase (EC 3.1.3.74), encoded by WP_079486479.1.
- ATP + Pyridoxine -> ADP + H+ + Pyridoxine 5'-phosphate in the cytosol. Pyridoxine kinase (EC 2.7.1.35), no gene assigned.
- ATP + GDP -> AMP + H+ + Guanosine 3',5'-bis(diphosphate) in the cytosol. GDP diphosphokinase (EC 2.7.6.5), encoded by WP_079485114.1 or WP_079486487.1.
- H2O + Guanosine 3',5'-bis(diphosphate) -> GDP + Diphosphate in the cytosol. Guanosine-3',5'-bis(diphosphate) 3'-diphosphatase (EC 3.1.7.2), encoded by WP_079485114.1.
- Oxidized glutathione + H+ + NADPH <-> 2 Reduced glutathione + NADP+ in the cytosol. Glutathione oxidoreductase (EC 1.8.1.7), no gene assigned.
- GTP + H2O -> 2-Amino-4-hydroxy-6-(erythro-1,2,3-trihydroxypropyl)dihydropteridine triphosphate + Formate + H+ in the cytosol. GTP cyclohydrolase I (EC 3.5.4.16), encoded by WP_079484420.1 or WP_079484423.1.
- 2-Amino-4-hydroxy-6-(erythro-1,2,3-trihydroxypropyl)dihydropteridine triphosphate + H2O -> Dihydroneopterin monophosphate + H+ + Diphosphate in the cytosol. Dihydroneopterin triphosphate pyrophosphatase (EC 3.6.1.67), encoded by WP_079484900.1 or WP_079485665.1 or WP_079485827.1.
- Dihydroneopterin monophosphate + H2O -> Dihydroneopterin + Phosphate in the cytosol. Dihydroneopterin monophosphate dephosphorylase (EC 3.6.1.-), encoded by WP_079484900.1 or WP_079485665.1.
- GTP + 3 H2O -> 2,5-Diamino-6-(ribosylamino)-4-(3H)-pyrimidinone 5'-phosphate + Formate + 2 H+ + Diphosphate in the cytosol. GTP cyclohydrolase II (25drapp) (EC 3.5.4.25), encoded by WP_079485698.1.
- 2,5-Diamino-6-(ribosylamino)-4-(3H)-pyrimidinone 5'-phosphate + H+ + H2O -> 5-Amino-6-(5'-phosphoribosylamino)uracil + Ammonium in the cytosol. Diaminohydroxyphosphoribosylaminopryrimidine deaminase (25drapp) (EC 3.5.4.26), no gene assigned.
- 5-Amino-6-(5'-phosphoribosylamino)uracil + H+ + NADPH -> 5-Amino-6-(5'-phosphoribitylamino)uracil + NADP+ in the cytosol. 5-amino-6-(5-phosphoribosylamino)uracil reductase (EC 1.1.1.193), encoded by WP_079485695.1.
- 5-Amino-6-(5'-phosphoribitylamino)uracil + H2O -> 4-(1-D-Ribitylamino)-5-aminouracil + Phosphate in the cytosol. Pyrimidine phosphatase (EC 3.1.3.-), no gene assigned.
- ATP + GTP -> AMP + Guanosine 3'-diphosphate 5'-triphosphate + H+ in the cytosol. GTP diphosphokinase (EC 2.7.6.5), encoded by WP_079485114.1 or WP_079486381.1 or WP_079486487.1.
- Guanosine 3'-diphosphate 5'-triphosphate + H2O -> GTP + Diphosphate in the cytosol. Guanosine 3'-diphosphate 5'-triphosphate 3'-diphosphatase (EC 3.1.7.2), encoded by WP_079485114.1.
- Chorismate <-> Isochorismate in the cytosol. Isochorismate synthase (EC 5.4.4.2), no gene assigned.
- 3-Methyl-2-oxobutanoate + H2O + 5,10-Methylenetetrahydrofolate -> 2-Dehydropantoate + 5,6,7,8-Tetrahydrofolate in the cytosol. 3-methyl-2-oxobutanoate hydroxymethyltransferase (EC 2.1.2.11), encoded by WP_079486918.1.
- 2-Dehydropantoate + H+ + NADPH -> NADP+ + (R)-Pantoate in the cytosol. 2-dehydropantoate 2-reductase (EC 1.1.1.169), encoded by WP_079484000.1 or WP_079484758.1.
- H2O + NAD+ -> AMP + 2 H+ + NMN in the cytosol. NAD diphosphatase (EC 3.6.1.9), encoded by WP_079484070.1 or WP_079485072.1.
- H2O + NMN -> Ammonium + Nicotinate D-ribonucleotide in the cytosol. Nicotinamide-nucleotide amidase (EC 3.5.1.42), no gene assigned.
- ATP + NAD+ -> ADP + H+ + NADP+ in the cytosol. NAD kinase (EC 2.7.1.23), encoded by WP_079486505.1.
- ATP + Deamino-NAD+ + Ammonium -> AMP + H+ + NAD+ + Diphosphate in the cytosol. NAD synthase (nh3) (EC 6.3.1.5), encoded by WP_079482774.1 or WP_079486676.1.
- ATP + H2O + Nicotinate + 5-Phospho-alpha-D-ribose 1-diphosphate -> ADP + Nicotinate D-ribonucleotide + Phosphate + Diphosphate in the cytosol. Nicotinic acid mononucleotide pyrophosphorylase (EC 6.3.4.21), encoded by WP_079482775.1.
- 2-Succinyl-6-hydroxy-2,4-cyclohexadiene-1-carboxylate -> H2O + O-Succinylbenzoate in the cytosol. O-succinylbenzoate-CoA synthase (EC 4.2.1.113), encoded by WP_079486644.1.
- ATP + CoA + O-Succinylbenzoate -> AMP + Diphosphate + O-Succinylbenzoyl-CoA in the cytosol. O-succinylbenzoate-CoA ligase (EC 6.2.1.26), no gene assigned.
- O-Succinylbenzoyl-CoA -> CoA + 1,4-Dihydroxy-2-naphthoate in the cytosol. Naphthoate synthase (EC 4.1.3.36), no gene assigned.
- ATP + Thiamin -> ADP + H+ + Thiamin monophosphate in the cytosol. Thiamine kinase (EC 2.7.1.89), no gene assigned.
- [2Fe-2S] iron-sulfur cluster + S-Adenosyl-L-methionine + Dethiobiotin -> [2Fe-1S] desulfurated iron-sulfur cluster + Biotin + 5'-Deoxyadenosine + H+ + L-Methionine in the cytosol. Biotin synthase, encoded by WP_079486230.1.
- [2Fe-1S] desulfurated iron-sulfur cluster + IscS with bound sulfur + IscU scaffold protein -> 4 H+ + IscS sulfur acceptor protein + IscU with bound [2Fe-2S] cluster in the cytosol. ISC [2Fe-2S] regeneration, no gene assigned.
- L-Cysteine + IscS sulfur acceptor protein -> L-Alanine + IscS with bound sulfur in the cytosol. ISC Cysteine desulfuration, encoded by WP_079483088.1 or WP_079483476.1.
- 4 H+ + IscU with bound [2Fe-2S] cluster -> [2Fe-2S] iron-sulfur cluster + IscU scaffold protein in the cytosol. ISC [2Fe-2S] Transfer, no gene assigned.
- Coproporphyrinogen III + 2 H+ + O2 -> 2 CO2 + 2 H2O + Protoporphyrinogen IX in the cytosol. Coproporphyrinogen oxidase (O2 required) (EC 1.3.3.3), encoded by WP_079485176.1 or WP_079486658.1.
- 1.5 O2 + Protoporphyrinogen IX -> 3 H2O + Protoporphyrin in the cytosol. Protoporphyrinogen oxidase (aerobic) (EC 1.3.3.4), encoded by WP_079482838.1 or WP_079483586.1.
- Fe2+ + Protoporphyrin -> 2 H+ + Protoheme in the cytosol. Ferrochelatase (EC 4.99.1.1), no gene assigned.
- L-Glutamate 1-semialdehyde <-> 5-Amino-4-oxopentanoate in the cytosol. Glutamate-1-semialdehyde aminotransferase (EC 5.4.3.8), encoded by WP_079486456.1.
- 2 5-Amino-4-oxopentanoate -> H+ + 2 H2O + Porphobilinogen in the cytosol. Porphobilinogen synthase (EC 4.2.1.24), encoded by WP_079486395.1.
- H2O + 4 Porphobilinogen -> Hydroxymethylbilane + 4 Ammonium in the cytosol. Hydroxymethylbilane synthase (EC 4.3.1.8), encoded by WP_079486457.1.
- Hydroxymethylbilane -> H2O + Uroporphyrinogen III in the cytosol. Uroporphyrinogen-III synthase (EC 4.2.1.75), encoded by WP_079486407.1.
- 4 H+ + Uroporphyrinogen III -> 4 CO2 + Coproporphyrinogen III in the cytosol. Uroporphyrinogen decarboxylase (uroporphyrinogen III) (EC 4.1.1.37), no gene assigned.
- L-Glutamyl-tRNA(Glu) + H+ + NADPH -> L-Glutamate 1-semialdehyde + NADP+ + TRNA (Glu) in the cytosol. Glutamyl-tRNA reductase (EC 1.2.1.70), encoded by WP_079486412.1.
- ATP + L-Glutamate + TRNA (Glu) -> AMP + L-Glutamyl-tRNA(Glu) + Diphosphate in the cytosol. Glutamyl-tRNA synthetase (EC 6.1.1.24), encoded by WP_079482671.1.

Genes: WP_079486586.1, WP_079483254.1, WP_079484516.1, WP_079485695.1, WP_079482880.1, WP_079483326.1, WP_079486230.1, WP_079482918.1, WP_079485176.1, WP_079486658.1, WP_079485698.1, WP_079482790.1, WP_079485715.1, WP_079486501.1, WP_079486563.1, WP_079486565.1, WP_079484900.1, WP_079485665.1, WP_079485827.1, WP_079484136.1, WP_079484000.1, WP_079484758.1, WP_079483616.1, WP_079483989.1, WP_079486502.1, WP_079483596.1, WP_079485625.1, WP_079486456.1, WP_079485114.1, WP_079486487.1, WP_079486412.1, WP_079482671.1, WP_079484420.1, WP_079484423.1, WP_079486381.1, WP_079486457.1, WP_079483088.1, WP_079483476.1, WP_079485970.1, WP_079483613.1, WP_079483197.1, WP_079483554.1, WP_079485028.1, WP_079486918.1, WP_079484070.1, WP_079485072.1, WP_079486505.1, WP_079482774.1, WP_079486676.1, WP_079482775.1, WP_079482653.1, WP_079482527.1, WP_079483295.1, WP_079482556.1, WP_079486479.1, WP_079483481.1, WP_079484627.1, WP_079486395.1, WP_079483480.1, WP_079482838.1, WP_079483586.1, WP_079483816.1, WP_079485700.1, WP_079485696.1, WP_079486644.1, WP_079483802.1, WP_079483089.1, WP_079483991.1, WP_079483620.1, WP_079486407.1